One subsystem of iHsaEC21 (MSBIDynamics/HMPV-Host-VBOF), a genome-scale metabolic model of an organism or community that the file does not name: 3 reactions and 6 genes.
The model file names no subsystems; reactions are grouped by the subsystem or pathway that their identifiers have in BiGG, VMH, KEGG or MetaCyc, so a group may be only a fragment of its pathway.

reaction | equation | compartment | EC | gene rule | PMID
RXN-15089 | 1-oleoyl-sn-glycerol + H2O <-> glycerol + octadecenoate (n-C18:1) + H+ | CCO-CYTOSOL | 3.1.1.23 | ABHD6 [HS08913] or ABHD12 [HS02179] or MGLL [HS01140] | -
RXN-15088 | 2-oleoylglycerol + H2O <-> glycerol + octadecenoate (n-C18:1) + H+ | CCO-CYTOSOL | 3.1.1.23 | ABHD6 [HS08913] or ABHD12 [HS02179] or MGLL [HS01140] | -
RXN-15090 | 2-oleoylglycerol + oleoyl-CoA <-> 1,2-dioleoylglycerol + CoA | CCO-CYTOSOL | 2.3.1.22 | MOGAT3 [HS12629] or MOGAT2 [HS15437] or MOGAT1 [HS04706] | -

Genes: ABHD6, ABHD12, MGLL, MOGAT3, MOGAT2, MOGAT1

Subsystem: monoacylglycerol metabolism (yeast)